One subsystem of 90062.4 (emmamglass/PATHGENN), a genome-scale metabolic model of Leptospira interrogans serovar Icterohaemorrhagiae: 7 reactions and 8 genes.
The model file names no subsystems; reactions are grouped by the subsystem or pathway that their identifiers have in BiGG, VMH, KEGG or MetaCyc, so a group may be only a fragment of its pathway.
Gene identifiers with a prefix, such as lil:LA_4295, appear to be sequence matches in KEGG and can belong to other species.

- 6-Methylmercaptopurine + PRPP <-> 6-Methylthioinosine-5'-monophosphate + PPi + H+ in the cytosol. 6-Methylthiopurine 5'-Monophosphate Ribonucleotide:Diphosphate Phospho-D-Ribosyltransferase (EC 2.4.2.8), encoded by lil:LA_4295 or paeu:BN889_05176.
- Mercaptopurine + PRPP <-> 6-Thioinosine 5'-monophosphate + PPi + H+ in the cytosol. 6-Thioinosine 5'-Monophosphate:Diphosphate Phospho-D-Ribosyltransferase (EC 2.4.2.8), encoded by lil:LA_4295 or paeu:BN889_05176.
- H2O + NAD + 6-Thioinosine 5'-monophosphate <-> 6-Thioxanthine 5'-monophosphate + NADH + H+ in the cytosol. 6-thioinosine 5'-monophosphate:NAD+ oxidoreductase (EC 1.1.1.205), encoded by lil:LA_1986 or ftu:FTT_1317c.
- 6-Thioxanthine 5'-monophosphate + H2O + ATP + L-Glutamine <-> 6-Thioguanosine monophosphate + PPi + AMP + L-Glutamate + 3 H+ in the cytosol. 6-Thioxanthine 5'-Monophosphate:L-Glutamine Amido-Ligase (Amp-Forming) (EC 6.3.5.2), encoded by axo:NH44784_059261 or lil:LA_2087.
- Thioguanine + PRPP <-> 6-Thioguanosine monophosphate + PPi + H+ in the cytosol. 6-Thioguanosine Monophosphate:Diphosphate Phospho-D-Ribosyltransferase (EC 2.4.2.8), encoded by lil:LA_4295 or paeu:BN889_05176.
- 5-Fluorouridine + ATP <-> 5-Fluorouridine monophosphate + ADP + H+ in the cytosol. ATP:5-fluorouridine 5'-phosphotransferase (EC 2.7.1.48), encoded by tpx:Turpa_2698.
- 5'-Deoxy-5-fluorocytidine + H2O + H+ <-> Doxifluridine + NH3 in the cytosol. 5'-deoxy-5-fluorocytidine aminohydrolase (EC 3.5.4.5), encoded by dau:Daud_2046.

Subsystem: Drug metabolism - other enzymes